# De Novo Triacylglycerol Biosynthesis TG(16:1(9Z)/22:6(4Z,7Z,10Z,13Z,16Z,19Z)/20:2(11Z,14Z)) (PW141851)

Organism: Mus musculus
Category: Metabolic
Propagated by homology from PW033829

## Description
A triglyceride (TG, triacylglycerol, TAG, or triacylglyceride) is an ester derived from glycerol and three fatty acids. Triglycerides are the main constituents of body fat in humans and other animals, as well as vegetable fat. They are also present in the blood to enable the bidirectional transference of adipose fat and blood glucose from the liver, and are a major component of human skin oils. (Wikipedia) De novo biosynthesis of triglycerides is also known as the phosphatidic acid pathway, and it is mainly associated with the liver and adipose tissue. All membrane-localized enzymes are coloured dark green in the image. First, dihydroxyacetone phosphate (or glycerone phosphate) from glycolysis is used by the cytosolic enzyme glycerol-3-phosphate dehydrogenase [NAD(+)] to synthesize sn-glycerol 3-phosphate. Second, the mitochondrial outer membrane enzyme glycerol-3-phosphate acyltransferase esterifies an acyl-group to the sn-1 position of sn-glycerol 3-phosphate to form 1-acyl-sn-glycerol 3-phosphate (lysophosphatidic acid or LPA). The next three steps are localized to the endoplasmic reticulum membrane. The enzyme 1-acyl-sn-glycerol-3-phosphate acyltransferase converts LPA into phosphatidic acid (1,2-diacyl-sn-glycerol 3-phosphate) by esterifying an acyl-group to the sn-2 position of the glycerol backbone. Next, magnesium-dependent phosphatidate phosphatase catalyzes the conversion of phosphatidic acid into diacylglycerol. Last, the enzyme diacylglycerol O-acyltransferase synthesizes triacylglycerol from diacylglycerol and a fatty acyl-CoA.

## Reactions among these elements
1. Dihydroxyacetone phosphate + NADH => Glycerol 3-phosphate + NAD; catalyst: Glycerol-3-phosphate dehydrogenase [NAD(+)], cytoplasmic (Gpd1)
2. Palmitoleyl-CoA + Glycerol 3-phosphate => Coenzyme A + LysoPA(16:1(9Z)/0:0); catalyst: Glycerol-3-phosphate acyltransferase (Gpam), glycerol-3-phosphate acyltransferase
3. LysoPA(16:1(9Z)/0:0) + Docosahexaenoyl-CoA => Coenzyme A + PA(16:1(9Z)/22:6(4Z,7Z,10Z,13Z,16Z,19Z)); catalyst: 1-Acyl-sn-glycerol-3-phosphate acyltransferase (Agpat2)
4. PA(16:1(9Z)/22:6(4Z,7Z,10Z,13Z,16Z,19Z)) + Water => DG(16:1(9Z)/22:6(4Z,7Z,10Z,13Z,16Z,19Z)/0:0) + Phosphate; catalyst: Phosphatidate phosphatase (Lpin1)
5. DG(16:1(9Z)/22:6(4Z,7Z,10Z,13Z,16Z,19Z)/0:0) + Eicosadienoyl-CoA => TG(16:1(9Z)/22:6(4Z,7Z,10Z,13Z,16Z,19Z)/20:2(11Z,14Z)) + Coenzyme A; catalyst: Diacylglycerol O-acyltransferase

## Proteins
Glycerol-3-phosphate dehydrogenase [NAD(+)], cytoplasmic (Gpd1, P13707); Glycerol-3-phosphate dehydrogenase [NAD(+)], cytoplasmic (Gpd1, Q5DTS5); Glycerol-3-phosphate acyltransferase; 1-acyl-sn-glycerol-3-phosphate acyltransferase

## Genes in the diagram
Gpam, Agpat1, Lpin1, Dgat1

## Metabolites
Coenzyme A; DG(16:1(9Z)/22:6(4Z,7Z,10Z,13Z,16Z,19Z)/0:0); Dihydroxyacetone phosphate; Docosahexaenoyl-CoA; Eicosadienoyl-CoA; Glycerol 3-phosphate; Hydrogen Ion; LysoPA(16:1(9Z)/0:0); NAD; NADH; PA(16:1(9Z)/22:6(4Z,7Z,10Z,13Z,16Z,19Z)); Palmitoleyl-CoA; Phosphate; TG(16:1(9Z)/22:6(4Z,7Z,10Z,13Z,16Z,19Z)/20:2(11Z,14Z)); Water